A KEGG organism pathway
Organism: Oryzias melastigma (Indian medaka) (Eukaryotes > Animals > Fishes > other Teleostei) (part 6 of 13)
The steps and any description are KEGG's general ones. This genome's genes are matched to them by orthology.

Reaction sequence 95 (genes listed for only part of it):
2) 2-Phosphoglycolate <=> Glycolate. 2-Phosphoglycolate + H2O <=> Glycolate + Orthophosphate (R01334, EC 3.1.3.18). Catalysed by phosphoglycolate phosphatase: pgp (112154209).
3) Glycolate + Oxygen <=> Glyoxylate + Hydrogen peroxide (R00475, EC 1.1.3.15). Catalysed by (S)-2-hydroxy-acid oxidase: hao2 (112137938), hao1 (112145372).
4) Hydrogen peroxide => Oxygen. 2 Hydrogen peroxide <=> Oxygen + 2 H2O (R00009, EC 1.11.1.6). Catalysed by catalase: cat (112151939).
5) From the product of step 3: Glyoxylate + L-Glutamate <=> 2-Oxoglutarate + Glycine. Glycine + 2-Oxoglutarate <=> Glyoxylate + L-Glutamate (R00372, EC 2.6.1.44). Catalysed by alanine-glyoxylate transaminase / (R)-3-amino-2-methylpropionate-pyruvate transaminase: agxt2 (112163412); alanine-glyoxylate transaminase / serine-glyoxylate transaminase / serine-pyruvate transaminase: agxta (112137062), agxtb (112147379).
* Alternative to step 5: Glyoxylate <=> Glycine. L-Alanine + Glyoxylate <=> Pyruvate + Glycine (R00369, EC 2.6.1.44). Catalysed by alanine-glyoxylate transaminase / (R)-3-amino-2-methylpropionate-pyruvate transaminase: agxt2; alanine-glyoxylate transaminase / serine-glyoxylate transaminase / serine-pyruvate transaminase: agxta, agxtb.
6) Glycine <=> L-Serine. Reaction R00945 (shmt2, shmt1, 112159621), as in step 1 of reaction sequence 39.
7) L-Serine + Glyoxylate <=> Hydroxypyruvate + Glycine (R00588, EC 2.6.1.45). Catalysed by alanine-glyoxylate transaminase / serine-glyoxylate transaminase / serine-pyruvate transaminase: agxta, agxtb.
8) Hydroxypyruvate <=> D-Glycerate. D-Glycerate + NAD+ <=> Hydroxypyruvate + NADH + H+ (R01388, EC 1.1.1.81). Catalysed by glyoxylate/hydroxypyruvate reductase: grhpra (112153810), grhprb (112157059). Alternatively: D-Glycerate + NADP+ <=> Hydroxypyruvate + NADPH + H+ (R01392, EC 1.1.1.79, 1.1.1.81). Catalysed by glyoxylate/hydroxypyruvate reductase: grhpra, grhprb.
9) D-Glycerate <=> 3-Phospho-D-glycerate. Reaction R01514. No gene is listed for this step.
10) From the product of step 7: Glycine <=> Ammonia. Reaction R01221 (gldc, dldh, amt, gcsha, gcshb), as in step 4 of reaction sequence 55.

Reaction sequence 96 (genes listed for only part of it):
1) GTP <=> Formamidopyrimidine nucleoside triphosphate. Reaction R00428 (gch1, gch2), as in step 1 of reaction sequence 31.
2) Formamidopyrimidine nucleoside triphosphate <=> 2,5-Diaminopyrimidine nucleoside triphosphate. Reaction R05046 (gch1, gch2), as in step 2 of reaction sequence 31.
3) 2,5-Diaminopyrimidine nucleoside triphosphate <=> 2,5-Diamino-6-(5'-triphosphoryl-3',4'-trihydroxy-2'-oxopentyl)-amino-4-oxopyrimidine. Reaction R05048 (gch1, gch2), as in step 3 of reaction sequence 31.
4) 2,5-Diamino-6-(5'-triphosphoryl-3',4'-trihydroxy-2'-oxopentyl)-amino-4-oxopyrimidine <=> 7,8-Dihydroneopterin 3'-triphosphate. Reaction R04639 (gch1, gch2), as in step 4 of reaction sequence 31.
5) 7,8-Dihydroneopterin 3'-triphosphate <=> Dihydroneopterin phosphate. Reaction R04638. No gene is listed for this step.
6) Dihydroneopterin phosphate <=> 7,8-Dihydroneopterin. Reaction R04621. No gene is listed for this step.
* Alternative to steps 5-6: 7,8-Dihydroneopterin 3'-triphosphate <=> 7,8-Dihydroneopterin. 7,8-Dihydroneopterin 3'-triphosphate + 3 H2O <=> 7,8-Dihydroneopterin + 3 Orthophosphate (R04620, EC 3.1.3.1). Catalysed by alkaline phosphatase: alpl (112144712), alp3 (112149589), alpi.1 (112150943), 112150944.
7) 7,8-Dihydroneopterin <=> 6-(Hydroxymethyl)-7,8-dihydropterin. Reaction R03504. No gene is listed for this step.
8) 6-(Hydroxymethyl)-7,8-dihydropterin <=> 6-Hydroxymethyl-7,8-dihydropterin diphosphate. Reaction R03503. No gene is listed for this step.
9) From the product of step 7: 6-(Hydroxymethyl)-7,8-dihydropterin <=> Dihydropteroate. Reaction R03066. No gene is listed for this step.
10) From the product of step 8: 6-Hydroxymethyl-7,8-dihydropterin diphosphate <=> Dihydropteroate. Reaction R03067. No gene is listed for this step.
11) Dihydropteroate <=> Dihydrofolate. ATP + Dihydropteroate + L-Glutamate <=> ADP + Orthophosphate + Dihydrofolate (R02237, EC 6.3.2.17). Catalysed by folylpolyglutamate synthase: fpgs (112144168).
12) Dihydrofolate <=> Tetrahydrofolate. Tetrahydrofolate + NAD+ <=> Dihydrofolate + NADH + H+ (R00936, EC 1.5.1.3). Catalysed by dihydrofolate reductase: dhfr (112137767), zgc:153031 (112152093). Alternatively: Tetrahydrofolate + NADP+ <=> Dihydrofolate + NADPH + H+ (R00939, EC 1.5.1.3). Catalysed by dihydrofolate reductase: dhfr, zgc:153031.

Reaction sequence 97:
1) L-Glutamine <=> Carbamoyl phosphate. 2 ATP + L-Glutamine + HCO3- + H2O <=> 2 ADP + Orthophosphate + L-Glutamate + Carbamoyl phosphate (R00575, EC 6.3.5.5). Catalysed by carbamoyl-phosphate synthase / aspartate carbamoyltransferase / dihydroorotase: cad (112157887).
2) Carbamoyl phosphate <=> N-Carbamoyl-L-aspartate. Carbamoyl phosphate + L-Aspartate <=> Orthophosphate + N-Carbamoyl-L-aspartate (R01397, EC 2.1.3.2). Catalysed by carbamoyl-phosphate synthase / aspartate carbamoyltransferase / dihydroorotase: cad.
3) N-Carbamoyl-L-aspartate <=> (S)-Dihydroorotate. (S)-Dihydroorotate + H2O <=> N-Carbamoyl-L-aspartate (R01993, EC 3.5.2.3). Catalysed by carbamoyl-phosphate synthase / aspartate carbamoyltransferase / dihydroorotase: cad.
4) (S)-Dihydroorotate <=> Orotate. (S)-Dihydroorotate + Quinone <=> Orotate + Hydroquinone (R01868, EC 1.3.5.2). Catalysed by dihydroorotate dehydrogenase: dhodh (112161143).
5) Orotate + 5-Phospho-alpha-D-ribose 1-diphosphate <=> Orotidine 5'-phosphate. Orotidine 5'-phosphate + Diphosphate <=> Orotate + 5-Phospho-alpha-D-ribose 1-diphosphate (R01870, EC 2.4.2.10). Catalysed by uridine monophosphate synthetase: umps (112154942).
6) Orotidine 5'-phosphate <=> UMP. Orotidine 5'-phosphate <=> UMP + CO2 (R00965, EC 4.1.1.23). Catalysed by uridine monophosphate synthetase: umps.

Reaction sequence 98 (genes listed for only part of it):
1) Propanoyl-CoA <=> Propenoyl-CoA. Electron-transferring flavoprotein + Propanoyl-CoA <=> Reduced electron-transferring flavoprotein + Propenoyl-CoA (R04432, EC 1.3.8.1). Catalysed by butyryl-CoA dehydrogenase: acads. Alternatively: Propanoyl-CoA + Oxygen <=> Propenoyl-CoA + Hydrogen peroxide (R12356, EC 1.3.3.6). Catalysed by acyl-CoA oxidase: acox3, acox1.
2) Propenoyl-CoA <=> 3-Hydroxypropionyl-CoA. 3-Hydroxypropionyl-CoA <=> Propenoyl-CoA + H2O (R03045, EC 4.2.1.17). Catalysed by enoyl-CoA hydratase: echs1; enoyl-CoA hydratase / 3-hydroxyacyl-CoA dehydrogenase / 3,2-trans-enoyl-CoA isomerase: ehhadh; enoyl-CoA hydratase / long-chain 3-hydroxyacyl-CoA dehydrogenase: hadhab.
3) 3-Hydroxypropionyl-CoA <=> 3-Hydroxypropanoate. 3-Hydroxypropanoate + CoA <=> 3-Hydroxypropionyl-CoA + H2O (R03158, EC 3.1.2.4). Catalysed by 3-hydroxyisobutyryl-CoA hydrolase: hibch (112155469).
4) 3-Hydroxypropanoate <=> 3-Oxopropanoate. Reaction R01608. No gene is listed for this step.
5) 3-Oxopropanoate <=> Acetyl-CoA. 3-Oxopropanoate + CoA + NAD+ <=> Acetyl-CoA + CO2 + NADH + H+ (R00705, EC 1.2.1.18, 1.2.1.27). Catalysed by malonate-semialdehyde dehydrogenase (acetylating) / methylmalonate-semialdehyde dehydrogenase: aldh6a1 (112147410), 112157997. Alternatively: 3-Oxopropanoate + CoA + NADP+ <=> Acetyl-CoA + CO2 + NADPH + H+ (R00706, EC 1.2.1.18). Catalysed by malonate-semialdehyde dehydrogenase (acetylating) / methylmalonate-semialdehyde dehydrogenase: aldh6a1, 112157997.

Reaction sequence 99 (genes listed for only part of it):
1) L-Glutamyl-tRNA(Glu) <=> (S)-4-Amino-5-oxopentanoate. Reaction R04109. No gene is listed for this step.
2) (S)-4-Amino-5-oxopentanoate <=> 5-Aminolevulinate. Reaction R02272. No gene is listed for this step.
3) 5-Aminolevulinate <=> Porphobilinogen. Reaction R00036 (alad), as in step 2 of reaction sequence 21.
4) Porphobilinogen <=> Hydroxymethylbilane. Reaction R00084 (112138452), as in step 3 of reaction sequence 21.
5) Hydroxymethylbilane <=> Uroporphyrinogen III. Reaction R03165 (uros), as in step 4 of reaction sequence 21.
6) Uroporphyrinogen III <=> Coproporphyrinogen III. Reaction R03197 (urod), as in step 5 of reaction sequence 21.
7) Coproporphyrinogen III <=> Coproporphyrin III. Coproporphyrinogen III + 3 Oxygen <=> Coproporphyrin III + 3 Hydrogen peroxide (R04178, EC 1.3.3.15). Catalysed by protoporphyrinogen/coproporphyrinogen III oxidase: ppox.
8) Coproporphyrin III <=> Fe-coproporphyrin III. Fe-coproporphyrin III + 2 H+ <=> Coproporphyrin III + Fe2+ (R11329, EC 4.99.1.9). Catalysed by protoporphyrin/coproporphyrin ferrochelatase: fech.
9) Fe-coproporphyrin III <=> Heme. Reaction R11522. No gene is listed for this step.

Reaction sequence 100 (genes listed for only part of it):
1) Pregnenolone <=> 17alpha-Hydroxypregnenolone. Reaction R03783 (112156384, cyp17a1), as in step 1 of reaction sequence 28.
2) 17alpha-Hydroxypregnenolone <=> 17alpha-Hydroxyprogesterone. 17alpha-Hydroxypregnenolone + NAD+ <=> 17alpha-Hydroxyprogesterone + NADH + H+ (R03327, EC 1.1.1.145, 5.3.3.1). Catalysed by 3beta-hydroxy-Delta5-steroid dehydrogenase / steroid Delta-isomerase: hsd3b1.
3) 17alpha-Hydroxyprogesterone <=> 5alpha-Pregnan-17alpha-ol-3,20-dione. 5alpha-Pregnan-17alpha-ol-3,20-dione + NADP+ <=> 17alpha-Hydroxyprogesterone + NADPH + H+ (R13215, EC 1.3.1.22). Catalysed by 3-oxo-5-alpha-steroid 4-dehydrogenase 1: srd5a1.
4) 5alpha-Pregnan-17alpha-ol-3,20-dione <=> 5alpha-Pregnane-3alpha,17alpha-diol-20-one. Reaction R13216 or R13217. No gene is listed for this step.
5) 5alpha-Pregnane-3alpha,17alpha-diol-20-one <=> Androsterone. 5alpha-Pregnane-3alpha,17alpha-diol-20-one + [Reduced NADPH---hemoprotein reductase] + Oxygen <=> Androsterone + Acetate + [Oxidized NADPH---hemoprotein reductase] + H2O (R13218, EC 1.14.14.32). Catalysed by steroid 17alpha-monooxygenase / 17alpha-hydroxyprogesterone deacetylase: 112156384, cyp17a1.
6) Androsterone <=> Androstan-3alpha,17beta-diol. Androsterone + NADPH + H+ <=> Androstan-3alpha,17beta-diol + NADP+ (R13219, EC 1.1.1.64). Catalysed by testosterone 17beta-dehydrogenase (NADP+): hsd17b3.
7) Androstan-3alpha,17beta-diol <=> Dihydrotestosterone. Androstan-3alpha,17beta-diol + NAD+ <=> Dihydrotestosterone + NADH + H+ (R04330, EC 1.1.1.-). Catalysed by 11-cis-retinol dehydrogenase / 3alpha-hydroxysteroid dehydrogenase: rdh5 (112145338).

Reaction sequence 101 (genes listed for only part of it):
1) [Protein]-L-serine + UDP-N-acetyl-D-galactosamine <=> Tn antigen. UDP-N-acetyl-D-galactosamine + [Protein]-L-serine <=> UDP + Tn antigen (R05907, EC 2.4.1.41). Catalysed by polypeptide N-acetylgalactosaminyltransferase: 112136456, galnt7 (112137412), 112140121, 112140163, galnt11 (112140348), 112140901, galnt18a (112141145), galnt1 (112143319), galnt16 (112145129), galnt9 (112148616), galnt17 (112149739), 112151806, galnt3 (112154889), galnt13 (112155398), 112155417, 112158288, 112158294, galnt6 (112159027), galnt18b (112160284), galnt2 (112160925), galnt12 (112162821), galnt4 (112162828).
2) Tn antigen <=> Thomsen-Friedenreich antigen. UDP-D-galactose + Tn antigen <=> UDP + Thomsen-Friedenreich antigen (R05908, EC 2.4.1.122). Catalysed by glycoprotein-N-acetylgalactosamine 3-beta-galactosyltransferase: c1galt1a (112136909), c1galt1lb (112145592), c1galt1la (112159664); C1GALT1-specific chaperone 1: c1galt1c1 (112153789).
3) Thomsen-Friedenreich antigen <=> (Gal)1 (GalNAc)1 (GlcNAc)1 (Ser/Thr)1. UDP-N-acetyl-D-glucosamine + Thomsen-Friedenreich antigen <=> UDP + G00025 (R05912, EC 2.4.1.102). Catalysed by beta-1,3-galactosyl-O-glycosyl-glycoprotein beta-1,6-N-acetylglucosaminyltransferase: 112147969; N-acetylglucosaminyltransferase 3, mucin type: gcnt3 (112152476); beta-1,6-N-acetylglucosaminyltransferase 4: 112162816.
4) From the product of step 1: Tn antigen <=> (GalNAc)1 (GlcNAc)1 (Ser/Thr)1. Reaction R05909. No gene is listed for this step.
5) (GalNAc)1 (GlcNAc)1 (Ser/Thr)1 <=> (GalNAc)1 (GlcNAc)2 (Ser/Thr)1. UDP-N-acetyl-D-glucosamine + G00028 <=> UDP + G00029 (R05915, EC 2.4.1.148). Catalysed by N-acetylglucosaminyltransferase 3, mucin type: gcnt3.
6) From the product of step 1: Tn antigen <=> (GalNAc)1 (GlcNAc)1 (Ser/Thr)1. UDP-N-acetyl-D-glucosamine + Tn antigen <=> UDP + G00031 (R05910, EC 2.4.1.102). Catalysed by beta-1,3-galactosyl-O-glycosyl-glycoprotein beta-1,6-N-acetylglucosaminyltransferase: 112147969.

Reaction sequence 102 (genes listed for only part of it):
1) L-Aspartate <=> Iminoaspartate. L-Aspartate + NAD+ <=> Iminoaspartate + NADH + H+ (R07410, EC 1.4.1.21). Catalysed by aspartate dehydrogenase: aspdh (112146380). Alternatively: L-Aspartate + NADP+ <=> Iminoaspartate + NADPH + H+ (R07407, EC 1.4.1.21). Catalysed by aspartate dehydrogenase: aspdh.
2) Iminoaspartate <=> Quinolinate. Reaction R04292. No gene is listed for this step.
3) Quinolinate <=> Nicotinate D-ribonucleotide. Reaction R03348 (112157041), as in step 7 of reaction sequence 22.
4) Nicotinate D-ribonucleotide <=> Deamino-NAD+. Reaction R03005 (nmnat2, 112147331, nmnat1), as in step 8 of reaction sequence 22.
5) Deamino-NAD+ <=> NAD+. Reaction R00257 (nadsyn1), as in step 9 of reaction sequence 22.

Reaction sequence 103:
1) Octanoyl-[acp] <=> [Lipoyl-carrier protein E2]-N6-octanoyl-L-lysine. Octanoyl-[acp] + Lipoyl-carrier protein E2 <=> [Lipoyl-carrier protein E2]-N6-octanoyl-L-lysine + Acyl-carrier protein (R12427, EC 2.3.1.181). Catalysed by lipoyltransferase 1: lipt1.
2) [Lipoyl-carrier protein E2]-N6-octanoyl-L-lysine <=> Enzyme N6-(dihydrolipoyl)lysine. [Lipoyl-carrier protein E2]-N6-octanoyl-L-lysine + [Fe-S] cluster scaffold protein carrying a [4Fe-4S]2+ cluster + 2 S-Adenosyl-L-methionine + 2 Reduced [2Fe-2S] ferredoxin + 8 H+ <=> Enzyme N6-(dihydrolipoyl)lysine + [Fe-S] cluster scaffold protein + 2 Hydrogen sulfide + 4 Fe2+ + 2 L-Methionine + 2 5'-Deoxyadenosine + 2 Oxidized [2Fe-2S] ferredoxin (R12423, EC 2.8.1.8). Catalysed by lipoyl synthase: lias.
3) From the substrate of step 1: Octanoyl-[acp] <=> [Glycine cleavage system H]-N6-octanoyl-L-lysine. Reaction R12428 (lipt2), as in step 1 of reaction sequence 81.
4) [Glycine cleavage system H]-N6-octanoyl-L-lysine <=> Dihydrolipoylprotein. Reaction R12424 (lias), as in step 2 of reaction sequence 81.

Reaction sequence 104 (genes listed for only part of it):
1) Betaine <=> N,N-Dimethylglycine. Reaction R13016. No gene is listed for this step.
2) N,N-Dimethylglycine <=> Sarcosine. Reaction R01565 (dmgdh), as in step 2 of reaction sequence 82.
3) Sarcosine <=> Glycine. Sarcosine + H2O + Oxygen <=> Glycine + Formaldehyde + Hydrogen peroxide (R00610, EC 1.5.3.1). Catalysed by sarcosine oxidase / L-pipecolate oxidase: pipox (112142081).
4) Glycine <=> L-Serine. Reaction R00945 (shmt2, shmt1, 112159621), as in step 1 of reaction sequence 39.
5) L-Serine <=> Pyruvate. L-Serine <=> Pyruvate + Ammonia (R00220, EC 4.3.1.17, 4.3.1.19). Catalysed by threonine dehydratase: 112161965; L-serine/L-threonine ammonia-lyase: sdsl (112142403), 112148341.

Reaction sequence 105 (genes listed for only part of it):
1) Progesterone <=> 11-Deoxycorticosterone. Progesterone + [Reduced NADPH---hemoprotein reductase] + Oxygen <=> 11-Deoxycorticosterone + [Oxidized NADPH---hemoprotein reductase] + H2O (R02213, EC 1.14.14.16). Catalysed by steroid 21-monooxygenase: cyp21a2.
2) 11-Deoxycorticosterone <=> Corticosterone. 11-Deoxycorticosterone + 2 Reduced ferredoxin + Oxygen + 2 H+ <=> Corticosterone + 2 Oxidized ferredoxin + H2O (R03851, EC 1.14.15.4). Catalysed by steroid 11beta-monooxygenase: 112143274.
3) Corticosterone <=> 18-Hydroxycorticosterone. Reaction R03262. No gene is listed for this step.
4) 18-Hydroxycorticosterone <=> Aldosterone. Reaction R03263. No gene is listed for this step.

Reaction sequence 106 (genes listed for only part of it):
1) Cholic acid <=> Choloyl-CoA. Reaction R02794. No gene is listed for this step.
2) Choloyl-CoA <=> Taurocholate. Choloyl-CoA + Taurine <=> CoA + Taurocholate (R03720, EC 2.3.1.65). Catalysed by bile acid-CoA:amino acid N-acyltransferase: 112145720.
3) From the product of step 1: Choloyl-CoA <=> Glycocholate. Choloyl-CoA + Glycine <=> CoA + Glycocholate (R03718, EC 2.3.1.65). Catalysed by bile acid-CoA:amino acid N-acyltransferase: 112145720.

Reaction sequence 107 (genes listed for only part of it):
1) Phosphatidate <=> CDP-diacylglycerol. CTP + Phosphatidate <=> Diphosphate + CDP-diacylglycerol (R01799, EC 2.7.7.41). Catalysed by phosphatidate cytidylyltransferase: cds2 (112148281), cds1 (112148465).
2) CDP-diacylglycerol <=> Phosphatidylserine. Reaction R01800. No gene is listed for this step.
3) Phosphatidylserine <=> Phosphatidylethanolamine. Phosphatidylserine <=> Phosphatidylethanolamine + CO2 (R02055, EC 4.1.1.65). Catalysed by phosphatidylserine decarboxylase: pisd (112138601).

Reaction sequence 108 (genes listed for only part of it):
1) myo-Inositol <=> D-Glucuronate. myo-Inositol + Oxygen <=> D-Glucuronate + H2O (R01184, EC 1.13.99.1). Catalysed by inositol oxygenase: miox (112151774).
2) D-Glucuronate <=> D-Glucuronate 1-phosphate. ATP + D-Glucuronate <=> ADP + D-Glucuronate 1-phosphate (R01476, EC 2.7.1.43). Catalysed by glucuronokinase: gkup (112136452).
3) D-Glucuronate 1-phosphate <=> UDP-glucuronate. Reaction R01381. No gene is listed for this step.

Further reactions:
* Obtusifoliol <=> 4alpha-Methyl-5alpha-ergosta-8,14,24(28)-trien-3beta-ol. Obtusifoliol + 3 [Reduced NADPH---hemoprotein reductase] + 3 Oxygen <=> 4alpha-Methyl-5alpha-ergosta-8,14,24(28)-trien-3beta-ol + Formate + 3 [Oxidized NADPH---hemoprotein reductase] + 4 H2O (R05731, EC 1.14.14.154). Catalysed by sterol 14alpha-demethylase: cyp51a1.
* 4alpha-Methyl-5alpha-ergosta-8,14,24(28)-trien-3beta-ol <=> 4alpha-Methylfecosterol. 4alpha-Methyl-5alpha-ergosta-8,14,24(28)-trien-3beta-ol + NADPH + H+ <=> 4alpha-Methylfecosterol + NADP+ (R07483, EC 1.3.1.70). Catalysed by Delta14-sterol reductase: tm7sf2.
* 4alpha-Methylfecosterol <=> 24-Methylenelophenol (R07484, EC 5.3.3.5). Catalysed by cholestenol Delta-isomerase: 112159202.
* Delta7-Avenasterol <=> 5-Dehydroavenasterol. Delta7-Avenasterol + 2 Ferrocytochrome b5 + Oxygen + 2 H+ <=> 5-Dehydroavenasterol + 2 Ferricytochrome b5 + 2 H2O (R07486, EC 1.14.19.20). Catalysed by Delta7-sterol 5-desaturase: sc5d.
* 5-Dehydroavenasterol <=> Isofucosterol (R07487, EC 1.3.1.21). Catalysed by 7-dehydrocholesterol reductase: dhcr7.
* Isofucosterol <=> beta-Sitosterol. Isofucosterol + NADPH + H+ <=> beta-Sitosterol + NADP+ (R07488, EC 1.3.1.-). Catalysed by Delta24-sterol reductase: dhcr24.
* Episterol <=> 5-Dehydroepisterol. Episterol + 2 Ferrocytochrome b5 + Oxygen + 2 H+ <=> 5-Dehydroepisterol + 2 Ferricytochrome b5 + 2 H2O (R07491, EC 1.14.19.20). Catalysed by Delta7-sterol 5-desaturase: sc5d.
* 5-Dehydroepisterol <=> 24-Methylenecholesterol (R07492, EC 1.3.1.21). Catalysed by 7-dehydrocholesterol reductase: dhcr7.
* 24-Methylenecholesterol <=> Campesterol. 24-Methylenecholesterol + NADPH + H+ <=> Campesterol + NADP+ (R07493, EC 1.3.1.-). Catalysed by Delta24-sterol reductase: dhcr24.
* (3S)-Citramalyl-CoA <=> Acetyl-CoA + Pyruvate (R00237, EC 4.1.3.25). Catalysed by (S)-citramalyl-CoA lyase: clybl (112155416).
* OPC8-CoA <=> trans-2-Enoyl-OPC8-CoA. OPC8-CoA + FAD <=> trans-2-Enoyl-OPC8-CoA + FADH2 (R07888, EC 1.3.3.6). Catalysed by acyl-CoA oxidase: acox3, acox1.
* 3-Oxo-OPC8-CoA <=> OPC6-CoA. OPC6-CoA + Acetyl-CoA <=> CoA + 3-Oxo-OPC8-CoA (R07891, EC 2.3.1.16). Catalysed by acetyl-CoA acyltransferase 1: acaa1.
* OPC6-CoA <=> trans-2-Enoyl-OPC6-CoA. OPC6-CoA + FAD <=> trans-2-Enoyl-OPC6-CoA + FADH2 (R07892, EC 1.3.3.6). Catalysed by acyl-CoA oxidase: acox3, acox1.
* 3-Oxo-OPC6-CoA <=> OPC4-CoA. OPC4-CoA + Acetyl-CoA <=> CoA + 3-Oxo-OPC6-CoA (R07895, EC 2.3.1.16). Catalysed by acetyl-CoA acyltransferase 1: acaa1.
* OPC4-CoA <=> trans-2-Enoyl-OPC4-CoA. OPC4-CoA + FAD <=> trans-2-Enoyl-OPC4-CoA + FADH2 (R07896, EC 1.3.3.6). Catalysed by acyl-CoA oxidase: acox3, acox1.
* 3-Oxo-OPC4-CoA <=> (+)-7-Isojasmonic acid CoA. (+)-7-Isojasmonic acid CoA + Acetyl-CoA <=> CoA + 3-Oxo-OPC4-CoA (R07899, EC 2.3.1.16). Catalysed by acetyl-CoA acyltransferase 1: acaa1.
* Pyruvate <=> Oxaloacetate. ATP + Pyruvate + HCO3- <=> ADP + Orthophosphate + Oxaloacetate (R00344, EC 6.4.1.1). Catalysed by pyruvate carboxylase: 112156404.
* Citrate <=> Acetyl-CoA. ATP + Citrate + CoA <=> ADP + Orthophosphate + Acetyl-CoA + Oxaloacetate (R00352, EC 2.3.3.8). Catalysed by ATP citrate (pro-S)-lyase: aclya (112146149), 112153948.
* (2S)-Ethylmalonyl-CoA <=> (2R)-Ethylmalonyl-CoA (R09979, EC 5.1.99.1). Catalysed by methylmalonyl-CoA/ethylmalonyl-CoA epimerase: mcee.
* 2-Oxoglutarate <=> L-Glutamate. L-Glutamate + NADP+ + H2O <=> 2-Oxoglutarate + Ammonia + NADPH + H+ (R00248, EC 1.4.1.3). Catalysed by glutamate dehydrogenase (NAD(P)+): glud1b (112154625).
* D-Erythrose 4-phosphate + Glycerone phosphate <=> Sedoheptulose 1,7-bisphosphate. Sedoheptulose 1,7-bisphosphate <=> Glycerone phosphate + D-Erythrose 4-phosphate (R01829, EC 4.1.2.13). Catalysed by fructose-bisphosphate aldolase, class I: aldocb, aldoca, aldob, aldoab.
* 3-Methyl-2-oxobutanoic acid <=> L-Valine. L-Valine + 2-Oxoglutarate <=> 3-Methyl-2-oxobutanoic acid + L-Glutamate (R01214, EC 2.6.1.42). Catalysed by branched-chain amino acid aminotransferase: bcat2.
* (S)-3-Methyl-2-oxopentanoic acid <=> L-Isoleucine. L-Isoleucine + 2-Oxoglutarate <=> (S)-3-Methyl-2-oxopentanoic acid + L-Glutamate (R02199, EC 2.6.1.42). Catalysed by branched-chain amino acid aminotransferase: bcat2.
* D-Glycerate <=> 2-Phospho-D-glycerate. D-Glycerate + ATP <=> 2-Phospho-D-glycerate + ADP (R08572, EC 2.7.1.165). Catalysed by glycerate 2-kinase: glyctk (112144644).
* L-Glutamate <=> L-Glutamyl-tRNA(Glu). tRNA(Glu) + L-Glutamate + ATP <=> L-Glutamyl-tRNA(Glu) + Diphosphate + AMP (R05578, EC 6.1.1.17). Catalysed by glutamyl-tRNA synthetase: ears2 (112137548); bifunctional glutamyl/prolyl-tRNA synthetase: eprs1 (112161148).
* Malonyl-[acp] methyl ester <=> 3-Ketoglutaryl-[acp] methyl ester. Malonyl-[acp] methyl ester + Malonyl-[acyl-carrier protein] <=> 3-Ketoglutaryl-[acp] methyl ester + CO2 + Acyl-carrier protein (R10115, EC 2.3.1.179). Catalysed by 3-oxoacyl-[acyl-carrier-protein] synthase II: oxsm.
* Glutaryl-[acp] methyl ester <=> 3-Ketopimeloyl-[acp] methyl ester. Glutaryl-[acp] methyl ester + Malonyl-[acyl-carrier protein] <=> 3-Ketopimeloyl-[acp] methyl ester + CO2 + Acyl-carrier protein (R10119, EC 2.3.1.179). Catalysed by 3-oxoacyl-[acyl-carrier-protein] synthase II: oxsm.
* alpha-D-Sedoheptulopyranose 7-phosphate <=> 2-epi-5-epi-Valiolone. alpha-D-Sedoheptulopyranose 7-phosphate <=> 2-epi-5-epi-Valiolone + Orthophosphate (R10937, EC 4.2.3.152). Catalysed by 2-epi-5-epi-valiolone synthase: eevs (112144500).
* Dodecanoyl-[acyl-carrier protein] <=> Dodecanoic acid. Dodecanoyl-[acyl-carrier protein] + H2O <=> Acyl-carrier protein + Dodecanoic acid (R04014, EC 3.1.2.21). Catalysed by medium-chain acyl-[acyl-carrier-protein] hydrolase: olah (112161056).
* Uridine <=> alpha-D-Ribose 1-phosphate. Uridine + Orthophosphate <=> Uracil + alpha-D-Ribose 1-phosphate (R01876, EC 2.4.2.3). Catalysed by uridine phosphorylase: upp1 (112143144), upp2 (112155433).
* Riboflavin <=> FMN. ATP + Riboflavin <=> ADP + FMN (R00549, EC 2.7.1.26). Catalysed by riboflavin kinase: rfk (112148851).
* FMN <=> FAD. ATP + FMN <=> Diphosphate + FAD (R00161, EC 2.7.7.2). Catalysed by FAD synthetase: flad1 (112144048).
* 5-Methoxy-2-methyl-3-(all-trans-polyprenyl)benzene-1,4-diol <=> 3-Demethylubiquinol. 5-Methoxy-2-methyl-3-(all-trans-polyprenyl)benzene-1,4-diol + Reduced acceptor + Oxygen <=> 3-Demethylubiquinol + Acceptor + H2O (R12067, EC 1.14.99.60). Catalysed by 3-demethoxyubiquinol 3-hydroxylase: coq7.
* L-Cystathionine <=> L-Homocysteine. L-Cystathionine + H2O <=> L-Homocysteine + Ammonia + Pyruvate (R01286, EC 4.4.1.13). Catalysed by kynurenine---oxoglutarate transaminase / cysteine-S-conjugate beta-lyase / glutamine---phenylpyruvate transaminase: 112150824, kyat1 (112162734).
* L-Homocysteine <=> L-Methionine. 5-Methyltetrahydrofolate + L-Homocysteine <=> Tetrahydrofolate + L-Methionine (R00946, EC 2.1.1.13). Catalysed by 5-methyltetrahydrofolate--homocysteine methyltransferase: mtr (112154131).
* Cob(II)yrinate a,c diamide <=> Adenosyl cobyrinate a,c diamide. 2 ATP + 2 Cob(II)yrinate a,c diamide + [Reduced NADPH---hemoprotein reductase] <=> 2 Triphosphate + 2 Adenosyl cobyrinate a,c diamide + [Oxidized NADPH---hemoprotein reductase] (R12184, EC 2.5.1.17). Catalysed by cob(I)alamin adenosyltransferase: mmab (112148217).
* 5-Carboxy-2-pentenoyl-CoA <=> (3S)-3-Hydroxyadipyl-CoA. 5-Carboxy-2-pentenoyl-CoA + H2O <=> (3S)-3-Hydroxyadipyl-CoA (R06942, EC 4.2.1.17). Catalysed by enoyl-CoA hydratase: echs1; enoyl-CoA hydratase / 3-hydroxyacyl-CoA dehydrogenase / 3,2-trans-enoyl-CoA isomerase: ehhadh; enoyl-CoA hydratase / long-chain 3-hydroxyacyl-CoA dehydrogenase: hadhab.
* (3S)-3-Hydroxyadipyl-CoA <=> 3-Oxoadipyl-CoA. (3S)-3-Hydroxyadipyl-CoA + NAD+ <=> 3-Oxoadipyl-CoA + NADH + H+ (R06941, EC 1.1.1.35). Catalysed by 3-hydroxyacyl-CoA dehydrogenase: hadh; enoyl-CoA hydratase / 3-hydroxyacyl-CoA dehydrogenase / 3,2-trans-enoyl-CoA isomerase: ehhadh.
* D-Fructose 6-phosphate <=> D-Mannose 6-phosphate. D-Mannose 6-phosphate <=> D-Fructose 6-phosphate (R00772, EC 5.3.1.8). Catalysed by mannose-6-phosphate isomerase: mpi (112141246).
* L-Galactose <=> L-Galactono-1,4-lactone. L-Galactose + NAD+ <=> L-Galactono-1,4-lactone + NADH + H+ (R07675, EC 1.1.1.122). Catalysed by D-threo-aldose 1-dehydrogenase: hsd17b14 (112146040).
* Oxaloacetate <=> L-Aspartate. L-Aspartate + 2-Oxoglutarate <=> Oxaloacetate + L-Glutamate (R00355, EC 2.6.1.1). Catalysed by aspartate aminotransferase, cytoplasmic: 112157276, got1; aspartate aminotransferase, mitochondrial: got2b.
* Pyruvate <=> L-Alanine. L-Alanine + 2-Oxoglutarate <=> Pyruvate + L-Glutamate (R00258, EC 2.6.1.2). Catalysed by alanine transaminase: gpt (112147363), 112147523, 112150693, si:ch211-217a12.1 (112151235).
* L-Glutamate <=> N-Acetyl-L-glutamate. Acetyl-CoA + L-Glutamate <=> CoA + N-Acetyl-L-glutamate (R00259, EC 2.3.1.1). Catalysed by N-acetylglutamate synthase: nags (112141528).
* 7,8-Dihydroneopterin 3'-triphosphate <=> 6-Carboxy-5,6,7,8-tetrahydropterin. 7,8-Dihydroneopterin 3'-triphosphate + H2O <=> 6-Carboxy-5,6,7,8-tetrahydropterin + Acetaldehyde + Triphosphate (R09959, EC 4.1.2.50). Catalysed by 6-pyruvoyltetrahydropterin/6-carboxytetrahydropterin synthase: pts.
* Acetate <=> Acetyl-CoA. ATP + Acetate + CoA <=> AMP + Diphosphate + Acetyl-CoA (R00235, EC 6.2.1.1). Catalysed by acetyl-CoA synthetase: acss2 (112145244), acss2l (112151857), acss1 (112158153).
* L-Gulonate <=> L-Gulono-1,4-lactone. L-Gulono-1,4-lactone + H2O <=> L-Gulonate (R02933, EC 3.1.1.17). Catalysed by gluconolactonase: rgn (112142203).
* 2-Oxo-3-hydroxy-4-phosphobutanoate <=> O-Phospho-4-hydroxy-L-threonine. O-Phospho-4-hydroxy-L-threonine + 2-Oxoglutarate <=> 2-Oxo-3-hydroxy-4-phosphobutanoate + L-Glutamate (R05085, EC 2.6.1.52). Catalysed by phosphoserine aminotransferase: psat1.
* Pyridoxine phosphate <=> Pyridoxal phosphate. Pyridoxine phosphate + Oxygen <=> Hydrogen peroxide + Pyridoxal phosphate (R00278, EC 1.4.3.5). Catalysed by pyridoxamine 5'-phosphate oxidase: pnpo (112154412).
* Thiamin monophosphate <=> Thiamine. Thiamin monophosphate + H2O <=> Thiamine + Orthophosphate (R02135, EC 3.1.3.1, 3.1.3.2). Catalysed by alkaline phosphatase: alpl, alp3, alpi.1, 112150944; low molecular weight phosphotyrosine protein phosphatase: 112138921, acp1 (112158378).
* Thiamine <=> Thiamin diphosphate. ATP + Thiamine <=> AMP + Thiamin diphosphate (R00619, EC 2.7.6.2). Catalysed by thiamine pyrophosphokinase: tpk1 (112151289).
* L-Tryptophan <=> Tryptamine. L-Tryptophan <=> Tryptamine + CO2 (R00685, EC 4.1.1.105, 4.1.1.28). Catalysed by aromatic-L-amino-acid/L-tryptophan decarboxylase: ddc.
* 2-trans,6-trans-Farnesal <=> Farnesoic acid. 2-trans,6-trans-Farnesal + NAD+ + H2O <=> Farnesoic acid + NADH + H+ (R08146, EC 1.2.1.3). Catalysed by aldehyde dehydrogenase (NAD+): 112136362, aldh3a2b, 112151135, aldh16a1.
* L-Threonine <=> 2-Oxobutanoate. L-Threonine <=> 2-Oxobutanoate + Ammonia (R00996, EC 4.3.1.19). Catalysed by threonine dehydratase: 112161965; L-serine/L-threonine ammonia-lyase: sdsl, 112148341.
* L-Cystathionine <=> L-Cysteine. L-Cystathionine + H2O <=> L-Cysteine + Ammonia + 2-Oxobutanoate (R01001, EC 4.4.1.1). Catalysed by cystathionine gamma-lyase: 112150407.
* L-Tyrosine <=> Tyramine. L-Tyrosine <=> Tyramine + CO2 (R00736, EC 4.1.1.28). Catalysed by aromatic-L-amino-acid/L-tryptophan decarboxylase: ddc.
* Ammonia <=> L-Glutamine. ATP + L-Glutamate + Ammonia <=> ADP + Orthophosphate + L-Glutamine (R00253, EC 6.3.1.2). Catalysed by glutamine synthetase: glulc (112136193), 112138574, glula (112147287).
* (2R)-3-Sulfolactate <=> 3-Sulfopyruvate. (2R)-3-Sulfolactate + NAD+ <=> 3-Sulfopyruvate + NADH + H+ (R07136, EC 1.1.1.37). Catalysed by malate dehydrogenase: 112157096, mdh1ab; malate dehydrogenase: mdh2.
* N-Acetylornithine <=> L-Ornithine. N-Acetylornithine + H2O <=> Acetate + L-Ornithine (R00669, EC 3.5.1.14). Catalysed by aminoacylase: 112145289.
* L-Aspartate <=> beta-Alanine. L-Aspartate <=> beta-Alanine + CO2 (R00489, EC 4.1.1.11, 4.1.1.15). Catalysed by glutamate decarboxylase: 112147367, gad2, 112154716; sulfinoalanine decarboxylase / aspartate 1-decarboxylase: 112139486, csad (112159248).
* Acetoacetate <=> (R)-3-Hydroxybutanoate. (R)-3-Hydroxybutanoate + NAD+ <=> Acetoacetate + NADH + H+ (R01361, EC 1.1.1.30). Catalysed by 3-hydroxybutyrate dehydrogenase: bdh1 (112151098).
* Spermine <=> 3-Aminopropanal. Spermine + Oxygen + H2O <=> Spermidine + 3-Aminopropanal + Hydrogen peroxide (R09076, EC 1.5.3.16). Catalysed by spermine oxidase: smox (112157218).
* 3-Aminopropanal <=> beta-Alanine. 3-Aminopropanal + NAD+ + H2O <=> beta-Alanine + NADH + H+ (R00904, EC 1.2.1.3, 1.2.1.5). Catalysed by aldehyde dehydrogenase (NAD+): 112136362, aldh3a2b, 112151135, aldh16a1; aldehyde dehydrogenase (NAD(P)+): aldh3b4 (112148216), aldh3b1 (112158440); aldehyde dehydrogenase family 9 member A1: aldh9a1b, aldh9a1a.1; aldehyde dehydrogenase family 7 member A1: aldh7a1.
* dTDP-glucose <=> dTDP-4-oxo-6-deoxy-D-glucose. dTDP-glucose <=> dTDP-4-oxo-6-deoxy-D-glucose + H2O (R06513, EC 4.2.1.46). Catalysed by dTDP-glucose 4,6-dehydratase: 112142216.
* N-Acetyl-alpha-D-galactosamine 1-phosphate <=> UDP-N-acetyl-D-galactosamine. UTP + N-Acetyl-alpha-D-galactosamine 1-phosphate <=> Diphosphate + UDP-N-acetyl-D-galactosamine (R10183, EC 2.7.7.83). Catalysed by UDP-N-acetylglucosamine/UDP-N-acetylgalactosamine diphosphorylase: uap1l1, uap1.

This pathway is Metabolic pathways - Oryzias melastigma (Indian medaka).
KEGG pathway oml01100
